KBase model GCF_000012305.1: Peptidoglycan biosynthesis
Organism: Psychrobacter arcticus 273-4
7 reactions and 4 genes.
The model file names no subsystems; reactions are grouped by the subsystem or pathway that their identifiers have in BiGG, VMH, KEGG or MetaCyc, so a group may be only a fragment of its pathway.

reaction | equation | compartment | EC | gene rule | PMID
Undecaprenyl-diphosphate phosphohydrolase | H2O + Bactoprenyl diphosphate → Phosphate + 2 H+ + Undecaprenylphosphate | cytosol | 3.6.1.27 | PSYC_RS08835 | -
UDPMurAc(oyl-L-Ala-D-gamma-Glu-L-Lys-D-Ala-D-Ala):undecaprenyl-phosphate phospho-N-acetylmuramoyl-pentapeptide-transferase | Undecaprenylphosphate + UDPMurAc(oyl-L-Ala-D-gamma-Glu-L-Lys-D-Ala-D-Ala) ⇌ UMP + MurAc(oyl-L-Ala-D-gamma-Glu-L-Lys-D-Ala-D-Ala)-diphospho- undecaprenol | cytosol | 2.7.8.13 | PSYC_RS10620 | -
UDP-N-acetylmuramoyl-L-alanyl-gamma-D-glutamyl-meso-2,6-diaminopimeloyl-D-alanyl-D-alanine:undecaprenyl-phosphate phospho-N-acetylmuramoyl-pentapeptide-transferase | Undecaprenylphosphate + UDP-N-acetylmuramoyl-L-alanyl-D-glutamyl-6-carboxy-L-lysyl-D-alanyl- D-alanine ⇌ UMP + Undecaprenyl-diphospho-N-acetylmuramoyl-L-alanyl-D-glutamyl-meso-2-6-diaminopimeloyl-D-alanyl-D-alanine | cytosol | 2.7.8.13 | PSYC_RS10620 | -
UDP-N-acetyl-D-glucosamine:undecaprenyl-diphospho-N-acetylmuramoyl-L-alanyl-gamma-D-glutamyl-meso-2,6-diaminopimeloyl-D-alanyl-D-alanine 4-beta-N-acetylglucosaminlytransferase | UDP-N-acetylglucosamine + Undecaprenyl-diphospho-N-acetylmuramoyl-L-alanyl-D-glutamyl-meso-2-6-diaminopimeloyl-D-alanyl-D-alanine ⇌ UDP + Undecaprenyl-diphospho-N-acetylmuramoyl--N-acetylglucosamine-L-ala-D-glu-meso-2-6-diaminopimeloyl-D-ala-D-ala | cytosol | 2.4.1.227 | PSYC_RS09065 | -
Undecaprenyl-diphospho-N-acetylmuramoyl-(N-acetylglucosamine)- | ATP + NH3 + Undecaprenyl-diphospho-N-acetylmuramoyl--N-acetylglucosamine-L-ala-D-glu-meso-2-6-diaminopimeloyl-D-ala-D-ala → ADP + Phosphate + H+ + Undecaprenyl-diphospho-N-acetylmuramoyl-(N-acetylglucosamine)-L-alanyl-D-glutaminyl-meso-2,6-diaminopimeloyl-D-alanyl-D-alanine | cytosol | 6.3.1.2 | PSYC_RS05060 | -
UDP-N-acetyl-D-glucosamine:N-acetyl-alpha-D-muramyl(oyl-L-Ala-gamma-D-Glu-L-Lys-D-Ala-D-Ala)-diphosphoundecaprenol 4-beta-N-acetylglucosaminlytransferase | UDP-N-acetylglucosamine + MurAc(oyl-L-Ala-D-gamma-Glu-L-Lys-D-Ala-D-Ala)-diphospho- undecaprenol ⇌ UDP + Undecaprenyl-diphospho-N-acetylmuramoyl-(N-acetylglucosamine)-L-alanyl-gamma-D-glutamyl-L-lysyl-D-alanyl-D-alanine | cytosol | 2.4.1.227 | PSYC_RS09065 | -
Undecaprenyl-diphospho-N-acetylmuramoyl-(N-acetylglucosamine)-L-alanyl-gamma-D-glutamyl-L-lysyl-D-alanyl-D-alanine:ammonia ligase (ADP-forming) | ATP + NH3 + Undecaprenyl-diphospho-N-acetylmuramoyl-(N-acetylglucosamine)-L-alanyl-gamma-D-glutamyl-L-lysyl-D-alanyl-D-alanine → ADP + Phosphate + H+ + Undecaprenyl-diphospho-N-acetylmuramoyl-(N-acetylglucosamine)-L-alanyl-D-isoglutaminyl-L-lysyl-D-alanyl-D-alanine | cytosol | 6.3.5.- | PSYC_RS05060 | -

Genes: PSYC_RS09065, PSYC_RS10620, PSYC_RS05060, PSYC_RS08835